A KEGG organism pathway
Organism: Massilia sp. NR 4-1 (Prokaryotes > Bacteria > Betaproteobacteria > Massilia)
Projected from a reference pathway through KEGG orthologs, so not all of it need apply to this organism.

Reaction sequence 1:
(1) 3-Phospho-D-glycerate => 3-Phosphonooxypyruvate. 3-Phospho-D-glycerate + NAD+ <=> 3-Phosphonooxypyruvate + NADH + H+ (R01513, EC 1.1.1.95). Catalysed by D-3-phosphoglycerate dehydrogenase / 2-oxoglutarate reductase: ACZ75_20140.
(2) 3-Phosphonooxypyruvate => O-Phospho-L-serine. O-Phospho-L-serine + 2-Oxoglutarate <=> 3-Phosphonooxypyruvate + L-Glutamate (R04173, EC 2.6.1.52). Catalysed by phosphoserine aminotransferase: ACZ75_12095.
(3) O-Phospho-L-serine => L-Serine. O-Phospho-L-serine + H2O <=> L-Serine + Orthophosphate (R00582, EC 3.1.3.3). Catalysed by phosphoserine phosphatase: ACZ75_07405.

Reaction sequence 2 (genes listed for only part of it):
(1) Glycine => L-Serine. 5,10-Methylenetetrahydrofolate + Glycine + H2O <=> Tetrahydrofolate + L-Serine (R00945, EC 2.1.2.1). Catalysed by glycine hydroxymethyltransferase: glyA (ACZ75_10665).
(2) L-Serine => Hydroxypyruvate. Reaction R00588. No gene is listed for this step.
(3) Hydroxypyruvate => D-Glycerate. D-Glycerate + NAD+ <=> Hydroxypyruvate + NADH + H+ (R01388, EC 1.1.1.29). Catalysed by glycerate dehydrogenase: ACZ75_08360.
(4) D-Glycerate => 2-Phospho-D-glycerate. D-Glycerate + ATP <=> 2-Phospho-D-glycerate + ADP (R08572, EC 2.7.1.165). Catalysed by glycerate 2-kinase: ACZ75_20075, ACZ75_08955.
(5) 2-Phospho-D-glycerate <=> Phosphoenolpyruvate. 2-Phospho-D-glycerate <=> Phosphoenolpyruvate + H2O (R00658, EC 4.2.1.11). Catalysed by enolase 1/2/3: eno (ACZ75_25670).
(6) Phosphoenolpyruvate => Oxaloacetate. Orthophosphate + Oxaloacetate <=> H2O + Phosphoenolpyruvate + CO2 (R00345, EC 4.1.1.31). Catalysed by phosphoenolpyruvate carboxylase: ACZ75_09815.
(7) Oxaloacetate => (S)-Malate. (S)-Malate + NAD+ <=> Oxaloacetate + NADH + H+ (R00342, EC 1.1.1.37). Catalysed by malate dehydrogenase: ACZ75_26580.
(8) (S)-Malate => L-Malyl-CoA. Reaction R01256. No gene is listed for this step.
(9) L-Malyl-CoA => Glyoxylate. Reaction R00473. No gene is listed for this step.
(10) Glyoxylate => Glycine. Reaction R00588. No gene is listed for this step.

Reaction sequence 3 (genes listed for only part of it):
(1) Formaldehyde => Glycerone. Reaction R01440. No gene is listed for this step.
(2) Glycerone => Glycerone phosphate. Reaction R01011. No gene is listed for this step.
(3) Glycerone phosphate <=> D-Fructose 1,6-bisphosphate. D-Fructose 1,6-bisphosphate <=> Glycerone phosphate + D-Glyceraldehyde 3-phosphate (R01068, EC 4.1.2.13). Catalysed by fructose-bisphosphate aldolase, class II: ACZ75_22090.
(4) D-Fructose 1,6-bisphosphate => D-Fructose 6-phosphate. D-Fructose 1,6-bisphosphate + H2O <=> D-Fructose 6-phosphate + Orthophosphate (R00762, EC 3.1.3.11). Catalysed by fructose-1,6-bisphosphatase I: ACZ75_23970.

Further reactions:
* Acetate <=> Acetyl phosphate. ATP + Acetate <=> ADP + Acetyl phosphate (R00315, EC 2.7.2.1). Catalysed by acetate kinase: ACZ75_13030.
* Acetyl phosphate <=> Acetyl-CoA. Acetyl-CoA + Orthophosphate <=> CoA + Acetyl phosphate (R00230, EC 2.3.1.8). Catalysed by phosphate acetyltransferase: ACZ75_13035.
* Acetate <=> Acetyl-CoA. ATP + Acetate + CoA <=> AMP + Diphosphate + Acetyl-CoA (R00235, EC 6.2.1.1). Catalysed by acetyl-CoA synthetase: ACZ75_12925.
* (2R)-3-Sulfolactate => 3-Sulfopyruvate. (2R)-3-Sulfolactate + NAD+ <=> 3-Sulfopyruvate + NADH + H+ (R07136, EC 1.1.1.37). Catalysed by malate dehydrogenase: ACZ75_26580.
* D-Fructose 6-phosphate => D-Fructose 1,6-bisphosphate. ATP + D-Fructose 6-phosphate <=> ADP + D-Fructose 1,6-bisphosphate (R00756, EC 2.7.1.11). Catalysed by ATP-dependent phosphofructokinase / diphosphate-dependent phosphofructokinase: ACZ75_21945.
* L-Serine => 5,10-Methylenetetrahydromethanopterin. L-Serine + 5,6,7,8-Tetrahydromethanopterin <=> 5,10-Methylenetetrahydromethanopterin + Glycine + H2O (R09099, EC 2.1.2.1). Catalysed by glycine hydroxymethyltransferase: glyA.
* 2-Phospho-D-glycerate <=> 3-Phospho-D-glycerate (R01518, EC 5.4.2.11). Catalysed by 2,3-bisphosphoglycerate-dependent phosphoglycerate mutase: gpmA (ACZ75_17570); 2,3-bisphosphoglycerate-dependent phosphoglycerate mutase: ACZ75_14745.
* Pyruvate => Phosphoenolpyruvate. ATP + Pyruvate + H2O <=> AMP + Phosphoenolpyruvate + Orthophosphate (R00199, EC 2.7.9.2). Catalysed by pyruvate, water dikinase: ACZ75_03700.
* S-(Hydroxymethyl)glutathione => S-Formylglutathione. S-(Hydroxymethyl)glutathione + NAD+ <=> S-Formylglutathione + NADH + H+ (R06983, EC 1.1.1.284). Catalysed by S-(hydroxymethyl)glutathione dehydrogenase / alcohol dehydrogenase: ACZ75_14625.
* S-Formylglutathione => Formate. S-Formylglutathione + H2O <=> Formate + Glutathione (R00527, EC 3.1.2.12). Catalysed by S-formylglutathione hydrolase: ACZ75_02590.

This pathway is Methane metabolism - Massilia sp. NR 4-1.
KEGG pathway mnr00680
Class: Metabolism > Energy metabolism

Modules complete in this genome:
* Serine biosynthesis, glycerate-3P => serine (M00020)
